One subsystem of SRR9219953.asm1 (Gibbons-Lab/2021_microbiome_course_data), a genome-scale metabolic model of an organism or community that the file does not name: 8 reactions and 6 genes.
The model file names no subsystems; reactions are grouped by the subsystem or pathway that their identifiers have in BiGG, VMH, KEGG or MetaCyc, so a group may be only a fragment of its pathway.

1. Adenosylcobinamide-phosphate synthase, EC 6.3.1.10
   Adenosyl-cobyric acid + 1-Aminopropan-2-ol + ATP -> Adenosyl cobinamide + ADP + H+ + Phosphate  (cytosol)
   Genes: k141_35_16

2. Adenosylcobinamide-phosphate synthase, EC 6.3.1.10
   Adenosyl-cobyric acid + D-1-Aminopropan-2-ol O-phosphate + ATP -> Adenosyl cobinamide phosphate + ADP + H+ + Phosphate  (cytosol)
   Genes: k141_105_29 or k141_35_16

3. Hydroxymethylpyrimidine kinase (CTP)
   4-Amino-5-hydroxymethyl-2-methylpyrimidine + CTP -> 4-Amino-2-methyl-5-phosphomethylpyrimidine + CDP + H+  (cytosol)
   Genes: k141_111_130

4. Hydroxymethylpyrimidine kinase (UTP)
   4-Amino-5-hydroxymethyl-2-methylpyrimidine + UTP -> 4-Amino-2-methyl-5-phosphomethylpyrimidine + H+ + UDP  (cytosol)
   Genes: k141_111_130

5. Hydroxymethylpyrimidine kinase (GTP)
   4-Amino-5-hydroxymethyl-2-methylpyrimidine + GTP -> 4-Amino-2-methyl-5-phosphomethylpyrimidine + GDP + H+  (cytosol)
   Genes: k141_111_130

6. 5,10-methylenetetrahydrofolate reductase (FADH2), EC 1.7.99.5
   FADH2 + H+ + 5,10-Methylenetetrahydrofolate -> 5-Methyltetrahydrofolate + FAD  (cytosol)
   Genes: k141_59_139

7. Phosphopantothenate-cysteine ligase, EC 6.3.2.5
   D-4'-Phosphopantothenate + CTP + L-Cysteine -> N-((R)-4-Phosphopantothenoyl)-L-cysteine + CDP + H+ + Phosphate  (cytosol)
   Genes: k141_79_122

8. Protoporphyrinogen oxidase (anaerobic, menaquinone)
   3 Menaquinone 8 + Protoporphyrinogen IX -> 3 Menaquinol 8 + Protoporphyrin  (cytosol)
   Genes: k141_19_1

Genes: k141_35_16, k141_105_29, k141_111_130, k141_59_139, k141_79_122, k141_19_1

Subsystem: Vitamins and Cofactor Biosynthesis